De Novo Triacylglycerol Biosynthesis TG(i-20:0/a-13:0/a-15:0) (SMP0103843, PW104883)

Organism: Mus musculus
Category: Metabolic
Propagated by homology from PW041132

Summary
A triglyceride (TG, triacylglycerol, TAG, or triacylglyceride) is an ester derived from glycerol and three fatty acids. Triglycerides are the main constituents of body fat in humans and other animals, as well as vegetable fat. They are also present in the blood to enable the bidirectional transference of adipose fat and blood glucose from the liver, and are a major component of human skin oils (Wikipedia). De novo biosynthesis of triglycerides is also known as the phosphatidic acid pathway, and it is mainly associated with the liver and adipose tissue. All membrane-localized enzymes are coloured dark green in the image. First, dihydroxyacetone phosphate (or glycerone phosphate) from glycolysis is used by the cytosolic enzyme glycerol-3-phosphate dehydrogenase [NAD(+)] to synthesize sn-glycerol 3-phosphate. Second, the mitochondrial outer membrane enzyme glycerol-3-phosphate acyltransferase esterifies an acyl-group to the sn-1 position of sn-glycerol 3-phosphate to form 1-acyl-sn-glycerol 3-phosphate (lysophosphatidic acid or LPA). The next three steps are localized to the endoplasmic reticulum membrane. The enzyme 1-acyl-sn-glycerol-3-phosphate acyltransferase converts LPA into phosphatidic acid (1,2-diacyl-sn-glycerol 3-phosphate) by esterifying an acyl-group to the sn-2 position of the glycerol backbone. Next, magnesium-dependent phosphatidate phosphatase catalyzes the conversion of phosphatidic acid into diacylglycerol. Last, the enzyme diacylglycerol O-acyltransferase synthesizes triacylglycerol from diacylglycerol and a fatty acyl-CoA.

Proteins
Diacylglycerol O-acyltransferase 1 (Dgat1, Q9Z2A7); Glycerol-3-phosphate acyltransferase 1, mitochondrial (Gpam, Q61586); Phosphatidate phosphatase LPIN1 (Lpin1, Q91ZP3); 1-acyl-sn-glycerol-3-phosphate acyltransferase beta (Agpat2, Q8K3K7); Glycerol-3-phosphate dehydrogenase [NAD(+)], cytoplasmic (Gpd1, P13707)

Metabolites
Anteisopentadecanoyl-CoA; Anteisotridecanoyl-CoA; Coenzyme A; DG(i-20:0/a-13:0/0:0); Dihydroxyacetone phosphate; Glycerol 3-phosphate; Hydrogen Ion; Isoeicosanoyl-CoA; LPA(i-20:0/0:0); NAD; NADH; PA(i-20:0/a-13:0); Phosphate; TG(i-20:0/a-13:0/a-15:0); Water

Reactions and transport
1. NADH + Dihydroxyacetone phosphate + Hydrogen Ion => NAD + Glycerol 3-phosphate; catalysed by Glycerol-3-phosphate dehydrogenase [NAD(+)], cytoplasmic (Gpd1)
2. Isoeicosanoyl-CoA + Glycerol 3-phosphate => Coenzyme A + LPA(i-20:0/0:0); catalysed by Glycerol-3-phosphate acyltransferase 1, mitochondrial (Gpam)
3. Transport: LPA(i-20:0/0:0) [Mitochondrial Outer Membrane] => LPA(i-20:0/0:0) [Endoplasmic Reticulum Membrane]
4. Anteisotridecanoyl-CoA + LPA(i-20:0/0:0) => Coenzyme A + PA(i-20:0/a-13:0); catalysed by 1-acyl-sn-glycerol-3-phosphate acyltransferase beta (Agpat2)
5. Water + PA(i-20:0/a-13:0) => DG(i-20:0/a-13:0/0:0) + Phosphate; catalysed by Phosphatidate phosphatase LPIN1 (Lpin1)
6. Anteisopentadecanoyl-CoA + DG(i-20:0/a-13:0/0:0) => Coenzyme A + TG(i-20:0/a-13:0/a-15:0); catalysed by Diacylglycerol O-acyltransferase 1 (Dgat1)

Linked pathways
Glycolysis via Dihydroxyacetone phosphate

References
PMID 8944226